Reactions with no subsystem in an organism or community that the file does not name (part 4 of 9)
Subsystem of sboModelWorkspacePreProteins (franciscozorrilla/Chalmers-iGEM2018), a genome-scale metabolic model of an organism or community that the file does not name. It holds 1246 reactions and 302 genes.

387. carnitine transport (r_1673)
   (R)-carnitine [cytoplasm] => (R)-carnitine [peroxisome]
   Note: Modeling reaction required for growth, gene unknown

388. carnitine-acetylcarnitine carrier (r_1674)
   (R)-carnitine [cytoplasm] + O-acetylcarnitine [peroxisome] => (R)-carnitine [peroxisome] + O-acetylcarnitine [cytoplasm]
   Note: Modeling reaction required for growth, gene unknown

389. carnithine-acetylcarnithine carrier (r_1120)
   (R)-carnitine [mitochondrion] + O-acetylcarnitine [cytoplasm] => (R)-carnitine [cytoplasm] + O-acetylcarnitine [mitochondrion]
   Genes: KQC41052.1
   Note: Reaction included by getModelFromHomology

390. O-acetylcarnintine transport into mitochondria (r_1976)
   O-acetylcarnitine [cytoplasm] => O-acetylcarnitine [mitochondrion]
   Note: Modeling reaction required for growth, gene unknown

391. L-cystine transport (r_1192)
   H+ [extracellular] + L-cysteine [extracellular] <=> H+ [cytoplasm] + L-cysteine [cytoplasm]
   Genes: KQC40371.1 or KQC40834.1 or KQC41156.1 or KQC41584.1 or KQC41585.1 or KQC42068.1 or KQC42077.1 or KQC42594.1 or KQC43165.1 or KQC43709.1 or KQC44257.1 or KQC44503.1 or KQC44928.1 or KQC45283.1 or KQC45480.1 or KQC45481.1 or KQC45794.1
   Note: Reaction included by getModelFromHomology

392. L-cystine transport (r_1193)
   H+ [vacuole] + L-cystine [vacuole] => H+ [cytoplasm] + L-cystine [cytoplasm]
   Genes: KQC45212.1
   Note: Reaction included by getModelFromHomology

393. L-glutamate transport (r_1195)
   H+ [vacuole] + L-glutamate [vacuole] => H+ [cytoplasm] + L-glutamate [cytoplasm]
   Genes: KQC44432.1 or KQC45341.1
   Note: Reaction included by getModelFromHomology

394. L-glutamine transport (r_1199)
   H+ [extracellular] + L-glutamine [extracellular] <=> H+ [cytoplasm] + L-glutamine [cytoplasm]
   Genes: KQC40371.1 or KQC40379.1 or KQC40834.1 or KQC41156.1 or KQC41584.1 or KQC41585.1 or KQC42068.1 or KQC42077.1 or KQC42594.1 or KQC43165.1 or KQC43709.1 or KQC44257.1 or KQC44503.1 or KQC44928.1 or KQC45283.1 or KQC45480.1 or KQC45481.1 or KQC45794.1
   Note: Reaction included by getModelFromHomology

395. glutaminase (r_0475)
   H2O + L-glutamine => ammonium + L-glutamate  (cytoplasm)
   Genes: KQC41644.1 or KQC41850.1 or KQC42830.1
   Note: Reaction included by getModelFromHomology

396. L-glutamine transport (r_1197)
   H+ [vacuole] + L-glutamine [cytoplasm] => H+ [cytoplasm] + L-glutamine [vacuole]
   Genes: KQC42975.1
   Note: Reaction included by getModelFromHomology

397. L-glutamine transport (r_1892)
   L-glutamine [cytoplasm] <=> L-glutamine [nucleus]
   Note: Modeling reaction required for growth, gene unknown

398. L-histidine transport (r_1201)
   H+ [extracellular] + L-histidine [extracellular] <=> H+ [cytoplasm] + L-histidine [cytoplasm]
   Genes: KQC40371.1 or KQC40834.1 or KQC41156.1 or KQC41584.1 or KQC41585.1 or KQC42068.1 or KQC42077.1 or KQC42594.1 or KQC43165.1 or KQC43709.1 or KQC44257.1 or KQC44503.1 or KQC44928.1 or KQC45283.1 or KQC45480.1 or KQC45481.1 or KQC45794.1
   Note: Reaction included by getModelFromHomology

399. hnRNP arginine N-methyltransferase (r_0541), EC 2.1.1.-
   L-histidine + S-adenosyl-L-methionine => H+ + N(pros)-methyl-L-histidine + S-adenosyl-L-homocysteine  (cytoplasm)
   Genes: KQC45450.1
   Note: Reaction included by getModelFromHomology

400. S-adenosyl-L-homocysteine transport (r_2042)
   S-adenosyl-L-homocysteine [cytoplasm] <=> S-adenosyl-L-homocysteine [mitochondrion]
   Note: Modeling reaction required for growth, gene unknown

401. S-adenosyl-L-homocysteine transport, cytoplasm-ER membrane (r_3548)
   S-adenosyl-L-homocysteine [cytoplasm] <=> S-adenosyl-L-homocysteine [endoplasmic reticulum membrane]
   Note: Modeling reaction required for growth, gene unknown

402. L-histidine transport, vacuolar (r_1200)
   H+ [vacuole] + L-histidine [cytoplasm] => H+ [cytoplasm] + L-histidine [vacuole]
   Genes: KQC40787.1 or KQC41223.1 or KQC41843.1 or KQC42530.1 or KQC43678.1 or KQC45320.1 or KQC45553.1 or KQC45687.1
   Note: Reaction included by getModelFromHomology

403. L-histidine transport, mitochondrial (r_1837)
   L-histidine [cytoplasm] => L-histidine [mitochondrion]
   Note: Modeling reaction required for growth, gene unknown

404. L-isoleucine transport (r_1205)
   H+ [extracellular] + L-isoleucine [extracellular] <=> H+ [cytoplasm] + L-isoleucine [cytoplasm]
   Genes: KQC40371.1 or KQC40834.1 or KQC41156.1 or KQC41584.1 or KQC41585.1 or KQC42068.1 or KQC42077.1 or KQC42594.1 or KQC43165.1 or KQC43709.1 or KQC44257.1 or KQC44503.1 or KQC44928.1 or KQC45283.1 or KQC45480.1 or KQC45481.1 or KQC45794.1
   Note: Reaction included by getModelFromHomology

405. L-isoleucine transport (r_1203)
   H+ [vacuole] + L-isoleucine [cytoplasm] => H+ [cytoplasm] + L-isoleucine [vacuole]
   Genes: KQC42975.1
   Note: Reaction included by getModelFromHomology

406. L-lactate transport (r_1207)
   (S)-lactate [extracellular] + H+ [extracellular] => (S)-lactate [cytoplasm] + H+ [cytoplasm]
   Genes: KQC42821.1
   Note: Reaction included by getModelFromHomology

407. L-leucine transport (r_1211)
   H+ [extracellular] + L-leucine [extracellular] <=> H+ [cytoplasm] + L-leucine [cytoplasm]
   Genes: KQC40371.1 or KQC40834.1 or KQC41156.1 or KQC41584.1 or KQC41585.1 or KQC42068.1 or KQC42077.1 or KQC42594.1 or KQC43165.1 or KQC43709.1 or KQC44257.1 or KQC44503.1 or KQC44928.1 or KQC45283.1 or KQC45480.1 or KQC45481.1 or KQC45794.1
   Note: Reaction included by getModelFromHomology

408. L-leucine transport, vacuoluar (r_1209)
   H+ [vacuole] + L-leucine [cytoplasm] => H+ [cytoplasm] + L-leucine [vacuole]
   Genes: KQC42975.1
   Note: Reaction included by getModelFromHomology

409. L-lysine transport (r_1213)
   H+ [extracellular] + L-lysine [extracellular] <=> H+ [cytoplasm] + L-lysine [cytoplasm]
   Genes: KQC40371.1 or KQC40379.1 or KQC40834.1 or KQC41156.1 or KQC41584.1 or KQC41585.1 or KQC42068.1 or KQC42077.1 or KQC42594.1 or KQC43165.1 or KQC43709.1 or KQC44257.1 or KQC44503.1 or KQC44928.1 or KQC45283.1 or KQC45480.1 or KQC45481.1 or KQC45794.1
   Note: Reaction included by getModelFromHomology

410. L-lysine transport (r_1212)
   H+ [vacuole] + L-lysine [cytoplasm] => H+ [cytoplasm] + L-lysine [vacuole]
   Genes: KQC40787.1 or KQC41223.1 or KQC41843.1 or KQC42530.1 or KQC43678.1 or KQC45320.1 or KQC45553.1 or KQC45687.1
   Note: Reaction included by getModelFromHomology

411. lysine transport (r_1919)
   L-lysine [cytoplasm] => L-lysine [mitochondrion]
   Note: Modeling reaction required for growth, gene unknown

412. L-phenylalanine transport (r_1215)
   H+ [extracellular] + L-phenylalanine [extracellular] <=> H+ [cytoplasm] + L-phenylalanine [cytoplasm]
   Genes: KQC40371.1 or KQC40834.1 or KQC41156.1 or KQC41584.1 or KQC41585.1 or KQC42068.1 or KQC42077.1 or KQC42594.1 or KQC43165.1 or KQC43709.1 or KQC44257.1 or KQC44503.1 or KQC44928.1 or KQC45283.1 or KQC45480.1 or KQC45481.1 or KQC45794.1
   Note: Reaction included by getModelFromHomology

413. phenylalanine transport (r_2004)
   L-phenylalanine [cytoplasm] => L-phenylalanine [mitochondrion]
   Note: Modeling reaction required for growth, gene unknown

414. L-proline transport (r_1216)
   H+ [extracellular] + L-proline [extracellular] <=> H+ [cytoplasm] + L-proline [cytoplasm]
   Genes: KQC40371.1 or KQC40379.1 or KQC40834.1 or KQC41156.1 or KQC41584.1 or KQC41585.1 or KQC42068.1 or KQC42077.1 or KQC42594.1 or KQC43165.1 or KQC43709.1 or KQC44257.1 or KQC44503.1 or KQC44928.1 or KQC45283.1 or KQC45480.1 or KQC45481.1 or KQC45794.1
   Note: Reaction included by getModelFromHomology

415. L-proline transport (r_1905)
   L-proline [cytoplasm] <=> L-proline [mitochondrion]
   Note: Modeling reaction required for growth, gene unknown

416. L-serine transport (r_1217)
   H+ [extracellular] + L-serine [extracellular] <=> H+ [cytoplasm] + L-serine [cytoplasm]
   Genes: KQC40371.1 or KQC40379.1 or KQC40834.1 or KQC41156.1 or KQC41584.1 or KQC41585.1 or KQC42068.1 or KQC42077.1 or KQC42594.1 or KQC43165.1 or KQC43709.1 or KQC44257.1 or KQC44503.1 or KQC44863.1 or KQC44928.1 or KQC45283.1 or KQC45480.1 or KQC45481.1 or KQC45794.1
   Note: Reaction included by getModelFromHomology

417. serine O-acetyltransferase (r_0992)
   acetyl-CoA + L-serine => CoA + O-acetyl-L-serine  (cytoplasm)
   Genes: (KQC45820.1 and KQC43747.1 and KQC43560.1) or (KQC45820.1 and KQC43747.1) or KQC44998.1
   Note: Reaction included by getModelFromHomology

418. L-serine transport (r_1907)
   L-serine [cytoplasm] <=> L-serine [endoplasmic reticulum]
   Note: Modeling reaction required for growth, gene unknown

419. serine transport (r_2045)
   L-serine [cytoplasm] <=> L-serine [mitochondrion]
   Note: Modeling reaction required for growth, gene unknown

420. L-serine transport, cytoplasm-ER membrane (r_3545)
   L-serine [cytoplasm] <=> L-serine [endoplasmic reticulum membrane]
   Note: Modeling reaction required for growth, gene unknown

421. L-threonine transport (r_1218)
   H+ [extracellular] + L-threonine [extracellular] <=> H+ [cytoplasm] + L-threonine [cytoplasm]
   Genes: KQC40371.1 or KQC40834.1 or KQC41156.1 or KQC41584.1 or KQC41585.1 or KQC42068.1 or KQC42077.1 or KQC42594.1 or KQC43165.1 or KQC43709.1 or KQC44257.1 or KQC44503.1 or KQC44928.1 or KQC45283.1 or KQC45480.1 or KQC45481.1 or KQC45794.1
   Note: Reaction included by getModelFromHomology

422. threonine transport (r_2072)
   L-threonine [cytoplasm] => L-threonine [mitochondrion]
   Note: Modeling reaction required for growth, gene unknown

423. L-tryptophan transport (r_1219)
   H+ [extracellular] + L-tryptophan [extracellular] <=> H+ [cytoplasm] + L-tryptophan [cytoplasm]
   Genes: KQC40371.1 or KQC40834.1 or KQC41156.1 or KQC41584.1 or KQC41585.1 or KQC42068.1 or KQC42077.1 or KQC42594.1 or KQC43165.1 or KQC43709.1 or KQC44257.1 or KQC44503.1 or KQC44928.1 or KQC45283.1 or KQC45480.1 or KQC45481.1 or KQC45794.1
   Note: Reaction included by getModelFromHomology

424. tryptophan transport (r_2082)
   L-tryptophan [cytoplasm] => L-tryptophan [mitochondrion]
   Note: Modeling reaction required for growth, gene unknown

425. L-tyrosine transport (r_1223)
   H+ [extracellular] + L-tyrosine [extracellular] <=> H+ [cytoplasm] + L-tyrosine [cytoplasm]
   Genes: KQC40371.1 or KQC40834.1 or KQC41156.1 or KQC41584.1 or KQC41585.1 or KQC42068.1 or KQC42077.1 or KQC42594.1 or KQC43165.1 or KQC43709.1 or KQC44257.1 or KQC44503.1 or KQC44928.1 or KQC45283.1 or KQC45480.1 or KQC45481.1 or KQC45794.1
   Note: Reaction included by getModelFromHomology

426. L-tyrosine N-formyltransferase (r_0695)
   10-formyl-THF + L-tyrosine => H+ + N-formyl-L-tyrosine + THF  (cytoplasm)
   Genes: KQC44598.1
   Note: Reaction included by getModelFromHomology

427. L-tyrosine transport (r_1221)
   H+ [vacuole] + L-tyrosine [cytoplasm] => H+ [cytoplasm] + L-tyrosine [vacuole]
   Genes: KQC42975.1 or KQC45687.1
   Note: Reaction included by getModelFromHomology

428. tyrosine transport (r_2086)
   L-tyrosine [cytoplasm] => L-tyrosine [mitochondrion]
   Note: Modeling reaction required for growth, gene unknown

429. tyrosine transport (r_2087)
   L-tyrosine [cytoplasm] <=> L-tyrosine [peroxisome]
   Note: Modeling reaction required for growth, gene unknown

430. L-valine transport (r_1224)
   H+ [extracellular] + L-valine [extracellular] <=> H+ [cytoplasm] + L-valine [cytoplasm]
   Genes: KQC40371.1 or KQC40834.1 or KQC41156.1 or KQC41584.1 or KQC41585.1 or KQC42068.1 or KQC42077.1 or KQC42594.1 or KQC43165.1 or KQC43709.1 or KQC44257.1 or KQC44503.1 or KQC44928.1 or KQC45283.1 or KQC45480.1 or KQC45481.1 or KQC45794.1
   Note: Reaction included by getModelFromHomology

431. valine transport (r_2093)
   L-valine [cytoplasm] <=> L-valine [mitochondrion]
   Note: Modeling reaction required for growth, gene unknown

432. lanosterol transport (r_1225)
   lanosterol [extracellular] <=> lanosterol [cytoplasm]
   Genes: KQC41126.1 or KQC41285.1 or KQC41286.1 or KQC43221.1 or KQC44957.1 or KQC45816.1
   Note: Reaction included by getModelFromHomology

433. lanosterol transport, cytoplasm-ER membrane (r_3551)
   lanosterol [cytoplasm] <=> lanosterol [endoplasmic reticulum membrane]
   Note: Modeling reaction required for growth, gene unknown

434. lanosterol transport, ER membrane-lipid particle (r_3719)
   lanosterol [endoplasmic reticulum membrane] <=> lanosterol [lipid particle]
   Note: Modeling reaction required for growth, gene unknown

435. maltose transport (r_1227)
   H+ [extracellular] + maltose [extracellular] => H+ [cytoplasm] + maltose [cytoplasm]
   Genes: KQC43620.1 or KQC45184.1 or KQC45692.1
   Note: Reaction included by getModelFromHomology

436. N,N'-diformyldityrosine transport (r_1228)
   N,N'-diformyldityrosine [cytoplasm] => N,N'-diformyldityrosine [extracellular]
   Genes: KQC45582.1
   Note: Reaction included by getModelFromHomology

437. NAD transport (r_1229)
   NAD [cytoplasm] => NAD [mitochondrion]
   Genes: KQC43215.1 or KQC44306.1
   Note: Reaction included by getModelFromHomology

438. NAD transport (r_1230)
   dAMP [mitochondrion] + NAD [cytoplasm] => dAMP [cytoplasm] + NAD [mitochondrion]
   Genes: KQC43215.1 or KQC44306.1
   Note: Reaction included by getModelFromHomology

439. deoxyadenylate kinase (r_1729)
   ATP + dAMP <=> ADP + dADP  (cytoplasm)
   Genes: KQC45113.1
   Note: Reaction included by getModelFromHomology

440. dADP transport (r_1720)
   dADP [cytoplasm] <=> dADP [nucleus]
   Note: Modeling reaction required for growth, gene unknown

441. DNA pseudoreaction (r_4050)
   0.0036 dAMP + 0.0024 dCMP + 0.0024 dGMP + 0.0036 dTMP => DNA  (cytoplasm)
   Genes: KQC40630.1 or KQC40709.1 or KQC40778.1 or KQC40781.1 or KQC40839.1 or KQC40840.1 or KQC40942.1 or KQC40957.1 or KQC41007.1 or KQC41039.1 or KQC41141.1 or KQC41350.1 or KQC41454.1 or KQC41484.1 or KQC41566.1 or KQC42606.1 or KQC42758.1 or KQC42919.1 or KQC42982.1 or KQC43098.1 or KQC43105.1 or KQC43229.1 or KQC43235.1 or KQC44191.1 or KQC44597.1 or KQC44821.1 or KQC44929.1 or KQC45091.1 or KQC45101.1 or KQC45560.1
   Note: Reaction included by getModelFromHomology

442. NAD transport (r_1231)
   AMP [mitochondrion] + NAD [cytoplasm] => AMP [cytoplasm] + NAD [mitochondrion]
   Genes: KQC43215.1 or KQC44306.1
   Note: Reaction included by getModelFromHomology

443. NAD transport (r_1232)
   dGMP [mitochondrion] + NAD [cytoplasm] => dGMP [cytoplasm] + NAD [mitochondrion]
   Genes: KQC43215.1 or KQC44306.1
   Note: Reaction included by getModelFromHomology

444. nicotinate transport (r_1235)
   nicotinate [extracellular] <=> nicotinate [cytoplasm]
   Genes: KQC43647.1 or KQC44903.1 or KQC44908.1
   Note: Reaction included by getModelFromHomology

445. ornithine transport (r_1237)
   H+ [cytoplasm] + ornithine [mitochondrion] => H+ [mitochondrion] + ornithine [cytoplasm]
   Genes: KQC41026.1
   Note: Reaction included by getModelFromHomology

446. orntithine transport (r_1238)
   H+ [extracellular] + ornithine [extracellular] <=> H+ [cytoplasm] + ornithine [cytoplasm]
   Genes: KQC40371.1 or KQC40379.1 or KQC40834.1 or KQC41156.1 or KQC41584.1 or KQC41585.1 or KQC42068.1 or KQC42077.1 or KQC42594.1 or KQC43165.1 or KQC43709.1 or KQC44257.1 or KQC44503.1 or KQC44928.1 or KQC45283.1 or KQC45480.1 or KQC45481.1 or KQC45794.1
   Note: Reaction included by getModelFromHomology

447. oxaloacetate transport (r_1239)
   H+ [cytoplasm] + oxaloacetate [cytoplasm] => H+ [mitochondrion] + oxaloacetate [mitochondrion]
   Genes: KQC42738.1
   Note: Reaction included by getModelFromHomology

448. pantothenate transport (r_1241)
   (R)-pantothenate [extracellular] + H+ [extracellular] <=> (R)-pantothenate [cytoplasm] + H+ [cytoplasm]
   Genes: KQC45247.1 or KQC45248.1
   Note: Reaction included by getModelFromHomology

449. phosphate transport (r_1244)
   H+ [extracellular] + phosphate [extracellular] <=> H+ [cytoplasm] + phosphate [cytoplasm]
   Genes: KQC41341.1 or KQC41656.1 or KQC43147.1 or KQC45238.1 or KQC45690.1
   Note: Reaction included by getModelFromHomology

450. phosphate transport (r_1245)
   H+ [cytoplasm] + phosphate [cytoplasm] => H+ [mitochondrion] + phosphate [mitochondrion]
   Genes: KQC42905.1 or KQC44365.1
   Note: Reaction included by getModelFromHomology

451. potassium transport (r_1249)
   H+ [extracellular] + potassium [extracellular] <=> H+ [cytoplasm] + potassium [cytoplasm]
   Genes: KQC42585.1 or KQC43087.1 or KQC44551.1
   Note: Reaction included by getModelFromHomology

452. pyridoxine symport (r_1253)
   H+ [extracellular] + pyridoxine [extracellular] <=> H+ [cytoplasm] + pyridoxine [cytoplasm]
   Genes: KQC44039.1
   Note: Reaction included by getModelFromHomology

453. S-adenosyl-L-methionine transport (r_1255)
   H+ [extracellular] + S-adenosyl-L-methionine [extracellular] => H+ [cytoplasm] + S-adenosyl-L-methionine [cytoplasm]
   Genes: KQC40371.1 or KQC41156.1 or KQC42068.1 or KQC42077.1 or KQC42594.1 or KQC43709.1 or KQC44503.1 or KQC44928.1 or KQC45283.1 or KQC45480.1 or KQC45481.1 or KQC45794.1
   Note: Reaction included by getModelFromHomology

454. 3-isopropylmalate 3-methyltransferase (r_0059), EC 2.1.1.145
   (2R,3S)-3-isopropylmalate + S-adenosyl-L-methionine => 3-hydroxy-2-isopropyl-4-methoxy-4-oxobutanoate + S-adenosyl-L-homocysteine  (cytoplasm)
   Genes: KQC44222.1
   Note: Reaction included by getModelFromHomology

455. diphthine synthase (r_0359), EC 2.1.1.314
   2-(3-amino-3-carboxypropyl)-L-histidine + S-adenosyl-L-methionine => 2-[3-carboxy-3-(methylammonio)propyl]-L-histidine + H+ + S-adenosyl-L-homocysteine  (cytoplasm)
   Genes: KQC42279.1
   Note: Reaction included by getModelFromHomology

456. nicotinamide N-methyltransferase (r_0782), EC 2.1.1.-
   nicotinamide + S-adenosyl-L-methionine => 1-methylnicotinamide + S-adenosyl-L-homocysteine  (cytoplasm)
   Genes: KQC42372.1
   Note: Reaction included by getModelFromHomology

457. trans-aconitate 3-methyltransferase (r_1046), EC 2.1.1.145
   S-adenosyl-L-methionine + trans-aconitate => (2E)-3-(methoxycarbonyl)pent-2-enedioic acid + S-adenosyl-L-homocysteine  (cytoplasm)
   Genes: KQC44222.1
   Note: Reaction included by getModelFromHomology

458. S-adenosyl-L-methionine transport (r_1256)
   S-adenosyl-L-methionine [cytoplasm] <=> S-adenosyl-L-methionine [mitochondrion]
   Genes: KQC41356.1
   Note: Reaction included by getModelFromHomology

459. S-adenosyl-L-methionine transport, cytoplasm-ER membrane (r_3547)
   S-adenosyl-L-methionine [cytoplasm] <=> S-adenosyl-L-methionine [endoplasmic reticulum membrane]
   Note: Modeling reaction required for growth, gene unknown

460. S-methylmethionine permease (r_1257)
   H+ [extracellular] + S-methyl-L-methionine [extracellular] => H+ [cytoplasm] + S-methyl-L-methionine [cytoplasm]
   Genes: KQC40371.1 or KQC41156.1 or KQC42068.1 or KQC42077.1 or KQC42594.1 or KQC43709.1 or KQC44503.1 or KQC44928.1 or KQC45283.1 or KQC45480.1 or KQC45481.1 or KQC45794.1
   Note: Reaction included by getModelFromHomology

461. sodium proton antiporter (r_1258)
   H+ [extracellular] + sodium [cytoplasm] <=> H+ [cytoplasm] + sodium [extracellular]
   Genes: KQC42258.1 or KQC44551.1
   Note: Reaction included by getModelFromHomology

462. spermine transport (r_1262)
   H+ [cytoplasm] + spermine [extracellular] <=> H+ [extracellular] + spermine [cytoplasm]
   Genes: KQC40722.1 or KQC40899.1 or KQC42104.1 or KQC43755.1
   Note: Reaction included by getModelFromHomology

463. spermine transport (r_1263)
   H+ [vacuole] + spermine [cytoplasm] <=> H+ [cytoplasm] + spermine [vacuole]
   Genes: KQC40722.1 or KQC40899.1 or KQC42104.1 or KQC43755.1
   Note: Reaction included by getModelFromHomology

464. diamine transaminase (r_1739)
   acetyl-CoA + spermine => CoA + H+ + N(1)-acetylspermine  (cytoplasm)
   Genes: KQC44895.1
   Note: Reaction included by getModelFromHomology

465. sulfate uniport (r_1266)
   sulphate [extracellular] => sulphate [cytoplasm]
   Genes: KQC42214.1 or KQC45688.1
   Note: Reaction included by getModelFromHomology

466. thiamine diphosphate transport (r_1269)
   TDP [cytoplasm] => TDP [mitochondrion]
   Genes: KQC43793.1
   Note: Reaction included by getModelFromHomology

467. thiamine transport (r_1270)
   H+ [extracellular] + thiamine [extracellular] => H+ [cytoplasm] + thiamine [cytoplasm]
   Genes: KQC40970.1 or KQC41078.1 or KQC42333.1
   Note: Reaction included by getModelFromHomology

468. UDPgalactose transport (r_1271)
   UDP-D-galactose [cytoplasm] => UDP-D-galactose [Golgi]
   Genes: KQC40398.1
   Note: Reaction included by getModelFromHomology

469. uracil transport (r_1272)
   H+ [extracellular] + uracil [extracellular] => H+ [cytoplasm] + uracil [cytoplasm]
   Genes: KQC43183.1 or KQC45378.1 or KQC45438.1
   Note: Reaction included by getModelFromHomology

470. yUMP synthetase (r_1095), EC 5.4.99.-, 5.4.99.25, 5.4.99.44, 5.4.99.45
   ribose-5-phosphate + uracil <=> H2O + pseudouridine 5'-phosphate  (cytoplasm)
   Genes: KQC40429.1 or KQC41606.1 or KQC43933.1 or KQC44158.1
   Note: Reaction included by getModelFromHomology

471. urea transport (r_1273)
   2 H+ [extracellular] + urea [extracellular] <=> 2 H+ [cytoplasm] + urea [cytoplasm]
   Genes: KQC43588.1
   Note: Reaction included by getModelFromHomology

472. uridine transport (r_1274)
   H+ [extracellular] + uridine [extracellular] => H+ [cytoplasm] + uridine [cytoplasm]
   Genes: KQC43183.1 or KQC45378.1 or KQC45438.1
   Note: Reaction included by getModelFromHomology

473. UTP transport (r_1275)
   FMN [mitochondrion] + H+ [cytoplasm] + UMP [mitochondrion] + UTP [cytoplasm] => FMN [cytoplasm] + H+ [mitochondrion] + UMP [cytoplasm] + UTP [mitochondrion]
   Genes: KQC45593.1
   Note: Reaction included by getModelFromHomology

474. UMP transport (r_2089)
   UMP [cytoplasm] <=> UMP [nucleus]
   Note: Modeling reaction required for growth, gene unknown

475. UTP/UMP antiport (r_1276)
   2 H+ [cytoplasm] + UMP [mitochondrion] + UTP [cytoplasm] => 2 H+ [mitochondrion] + UMP [cytoplasm] + UTP [mitochondrion]
   Genes: KQC45593.1
   Note: Reaction included by getModelFromHomology

476. water diffusion (r_1277)
   H2O [extracellular] <=> H2O [cytoplasm]
   Genes: KQC40783.1 or KQC42084.1
   Note: Reaction included by getModelFromHomology

477. zymosterol transport (r_1278)
   zymosterol [extracellular] <=> zymosterol [cell envelope]
   Genes: KQC41126.1 or KQC41285.1 or KQC41286.1 or KQC43221.1 or KQC44957.1 or KQC45816.1
   Note: Reaction included by getModelFromHomology

478. zymosterol transport (r_2107)
   zymosterol [cell envelope] <=> zymosterol [cytoplasm]
   Note: Modeling reaction required for growth, gene unknown

479. zymosterol transport, cytoplasm-ER membrane (r_3553)
   zymosterol [cytoplasm] <=> zymosterol [endoplasmic reticulum membrane]
   Note: Modeling reaction required for growth, gene unknown

480. zymosterol transport, ER membrane-lipid particle (r_3720)
   zymosterol [endoplasmic reticulum membrane] <=> zymosterol [lipid particle]
   Note: Modeling reaction required for growth, gene unknown

481. trehalose transporter (r_2079)
   H+ [cytoplasm] + trehalose [cytoplasm] <=> H+ [extracellular] + trehalose [extracellular]
   Genes: KQC43620.1 or KQC45184.1 or KQC45692.1
   Note: Reaction included by getModelFromHomology

482. 4-amino-5-hydroxymethyl-2-methylpyrimidine synthetase (r_1603)
   5'-phosphoribosyl-5-aminoimidazole + 2 H+ => 4-amino-5-hydroxymethyl-2-methylpyrimidine + glycolaldehyde + phosphate  (cytoplasm)
   Genes: KQC41642.1 or KQC42832.1 or KQC43167.1 or KQC45181.1
   Note: Reaction included by getModelFromHomology

483. glycoaldehyde transport (r_1812)
   glycolaldehyde [cytoplasm] <=> glycolaldehyde [mitochondrion]
   Note: Modeling reaction required for growth, gene unknown

484. glycoaldehyde transport (r_1813)
   glycolaldehyde [extracellular] <=> glycolaldehyde [cytoplasm]
   Note: Modeling reaction required for growth, gene unknown

485. 5-formethyltetrahydrofolate cyclo-ligase (r_1623)
   5-formyltetrahydrofolic acid + ATP => 5,10-methenyl-THF + ADP + phosphate  (mitochondrion)
   Genes: KQC44215.1
   Note: Reaction included by getModelFromHomology

486. bicarbonate formation (r_1667)
   CO2 + H2O <=> bicarbonate + H+  (cytoplasm)
   Genes: KQC41386.1
   Note: Reaction included by getModelFromHomology

487. bicarbonate transport (r_1669)
   bicarbonate [cytoplasm] <=> bicarbonate [nucleus]
   Note: Modeling reaction required for growth, gene unknown

488. FMN adenylyltransferase (r_1790)
   ATP + FMN + H+ => diphosphate + FAD  (mitochondrion)
   Genes: KQC45002.1 or KQC45824.1
   Note: Reaction included by getModelFromHomology

489. glucose transport, vacuolar (r_1805)
   D-glucose [cytoplasm] <=> D-glucose [vacuole]
   Genes: KQC43967.1 or KQC45637.1
   Note: Reaction included by getModelFromHomology

490. pyridoxal kinase (r_2025)
   ATP + pyridoxal => ADP + H+ + pyridoxal 5'-phosphate  (cytoplasm)
   Genes: KQC41328.1 or KQC44286.1
   Note: Reaction included by getModelFromHomology

491. thiamin phosphatase (r_2064)
   H2O + TMP => phosphate + thiamine  (cytoplasm)
   Genes: KQC43362.1 or KQC43365.1 or KQC44207.1 or KQC44986.1 or KQC45504.1 or KQC45505.1 or KQC45778.1 or KQC45812.1
   Note: Reaction included by getModelFromHomology

492. (R)-mevalonate transport (r_1096)
   (R)-mevalonate [extracellular] <=> (R)-mevalonate [cytoplasm]
   Note: Modeling reaction required for growth, gene unknown

493. (R,R)-butanediol transport (r_1097)
   (R,R)-2,3-butanediol [cytoplasm] <=> (R,R)-2,3-butanediol [extracellular]
   Note: Modeling reaction required for growth, gene unknown

494. 5-formyltetrahydrofolic acid transport (r_1103)
   5-formyltetrahydrofolic acid [extracellular] <=> 5-formyltetrahydrofolic acid [cytoplasm]
   Note: Modeling reaction required for growth, gene unknown

495. 5-formyltetrahydrofolate:10-formyltetrahydrofolate isomerase (r_1624)
   5-formyltetrahydrofolic acid + ATP + H2O => 10-formyl-THF + ADP + H+ + phosphate  (cytoplasm)
   Genes: KQC44215.1
   Note: Reaction included by getModelFromHomology

496. ethanolamine transport (r_1149)
   ethanolamine [extracellular] <=> ethanolamine [cytoplasm]
   Note: Modeling reaction required for growth, gene unknown

497. folic acid transport (r_1164)
   folate [extracellular] <=> folate [cytoplasm]
   Note: Modeling reaction required for growth, gene unknown

498. glycogen vacuolar 'transport' via autophagy (r_1174)
   glycogen [cytoplasm] => glycogen [vacuole]
   Note: Modeling reaction required for growth, gene unknown

499. isopentenyl diphosphate transport (r_1182)
   isopentenyl diphosphate [cytoplasm] <=> isopentenyl diphosphate [mitochondrion]
   Note: Modeling reaction required for growth, gene unknown

500. pentaprenyl diphosphate transport (r_1242)
   pentaprenyl diphosphate [cytoplasm] <=> pentaprenyl diphosphate [mitochondrion]
   Note: Modeling reaction required for growth, gene unknown

501. taurine transport (r_1268)
   taurine [cytoplasm] <=> taurine [extracellular]
   Note: Modeling reaction required for growth, gene unknown

502. (1->3)-beta-D-glucan transport (r_1543)
   (1->3)-beta-D-glucan [cell envelope] <=> (1->3)-beta-D-glucan [cytoplasm]
   Note: Modeling reaction required for growth, gene unknown

503. 1D-myo-inositol 1-phosphate transport (r_1562)
   1D-myo-inositol 1-phosphate [endoplasmic reticulum] <=> 1D-myo-inositol 1-phosphate [cytoplasm]
   Note: Modeling reaction required for growth, gene unknown

504. 2-dehydro-3-deoxy-D-arabino-heptonate7-phohsphate transport (r_1567)
   7-phospho-2-dehydro-3-deoxy-D-arabino-heptonic acid [cytoplasm] <=> 7-phospho-2-dehydro-3-deoxy-D-arabino-heptonic acid [mitochondrion]
   Note: Modeling reaction required for growth, gene unknown

505. 2-dehydropantoate transport (r_1568)
   2-dehydropantoate [cytoplasm] <=> 2-dehydropantoate [mitochondrion]
   Note: Modeling reaction required for growth, gene unknown

506. 2-isopropylmalate transport (r_1573)
   2-isopropylmalate [cytoplasm] <=> 2-isopropylmalate [extracellular]
   Note: Modeling reaction required for growth, gene unknown

507. 2-isopropylmalate transport (r_1574)
   2-isopropylmalate [cytoplasm] <=> 2-isopropylmalate [mitochondrion]
   Note: Modeling reaction required for growth, gene unknown

508. 2-methyl-1-butanol transport (r_1575)
   2-methylbutanol [cytoplasm] <=> 2-methylbutanol [extracellular]
   Note: Modeling reaction required for growth, gene unknown

509. 2-methyl-1-butanol transport (r_1576)
   2-methylbutanol [cytoplasm] <=> 2-methylbutanol [mitochondrion]
   Note: Modeling reaction required for growth, gene unknown

510. 2-methylbutanal transport (r_1578)
   2-methylbutanal [cytoplasm] <=> 2-methylbutanal [extracellular]
   Note: Modeling reaction required for growth, gene unknown

511. 2-methylbutanal transport (r_1579)
   2-methylbutanal [cytoplasm] <=> 2-methylbutanal [mitochondrion]
   Note: Modeling reaction required for growth, gene unknown

512. 2-methylpropanal transport (r_1582)
   isobutyraldehyde [cytoplasm] <=> isobutyraldehyde [extracellular]
   Note: Modeling reaction required for growth, gene unknown

513. 2-methylpropanal transport (r_1583)
   isobutyraldehyde [cytoplasm] <=> isobutyraldehyde [mitochondrion]
   Note: Modeling reaction required for growth, gene unknown

514. 2-oxobutanoate transporter (r_1585)
   2-oxobutanoate [cytoplasm] <=> 2-oxobutanoate [mitochondrion]
   Note: Modeling reaction required for growth, gene unknown

515. 2-phenylethanol transport (r_1590)
   2-phenylethanol [extracellular] <=> 2-phenylethanol [cytoplasm]
   Note: Modeling reaction required for growth, gene unknown

516. alcohol acetyltransferase (phenylethanol alcohol) (r_0162), EC 2.3.1.84
   2-phenylethanol + acetyl-CoA => CoA + phenethyl acetate  (cytoplasm)
   Genes: KQC40808.1 or KQC43720.1
   Note: Reaction included by getModelFromHomology

517. phenethyl acetate transport (r_1243)
   phenethyl acetate [cytoplasm] => phenethyl acetate [extracellular]
   Note: Modeling reaction required for growth, gene unknown

518. 2-phenylethanol transport (r_1591)
   2-phenylethanol [mitochondrion] <=> 2-phenylethanol [cytoplasm]
   Note: Modeling reaction required for growth, gene unknown

519. 3-carboxy-4-methyl-2-oxopentanoate transport (r_1595)
   (2S)-2-isopropyl-3-oxosuccinate [cytoplasm] <=> (2S)-2-isopropyl-3-oxosuccinate [mitochondrion]
   Note: Modeling reaction required for growth, gene unknown

520. 3-methyl-2-oxopentanoate transport (r_1596)
   (S)-3-methyl-2-oxopentanoate [cytoplasm] <=> (S)-3-methyl-2-oxopentanoate [mitochondrion]
   Note: Modeling reaction required for growth, gene unknown

521. 3-methylbutanal transport (r_1599)
   3-methylbutanal [cytoplasm] <=> 3-methylbutanal [extracellular]
   Note: Modeling reaction required for growth, gene unknown

522. 3-methylbutanal transport (r_1600)
   3-methylbutanal [cytoplasm] <=> 3-methylbutanal [mitochondrion]
   Note: Modeling reaction required for growth, gene unknown

523. 3-octaprenyl-4-hydroxybenzoate transport (r_1601)
   3-hexaprenyl-4-hydroxybenzoic acid [cytoplasm] <=> 3-hexaprenyl-4-hydroxybenzoic acid [mitochondrion]
   Note: Modeling reaction required for growth, gene unknown

524. 4-hydroxy-2-oxoglutarate transport (r_1609)
   4-hydroxy-2-oxoglutarate [cytoplasm] <=> 4-hydroxy-2-oxoglutarate [mitochondrion]
   Note: Modeling reaction required for growth, gene unknown

525. 4-hydroxy-2-oxoglutarate transport (r_1610)
   4-hydroxy-2-oxoglutarate [cytoplasm] <=> 4-hydroxy-2-oxoglutarate [peroxisome]
   Note: Modeling reaction required for growth, gene unknown

526. 4-hydroxybenzoate transport (r_1611)
   4-hydroxybenzoate [cytoplasm] <=> 4-hydroxybenzoate [mitochondrion]
   Note: Modeling reaction required for growth, gene unknown

527. 7,8-diaminononanoate transport (r_1628)
   7,8-diaminononanoate [extracellular] <=> 7,8-diaminononanoate [cytoplasm]
   Note: Modeling reaction required for growth, gene unknown

528. acetaldehyde transport (r_1632)
   acetaldehyde [mitochondrion] <=> acetaldehyde [cytoplasm]
   Note: Modeling reaction required for growth, gene unknown

529. acetaldehyde transport (r_1633)
   acetaldehyde [extracellular] <=> acetaldehyde [cytoplasm]
   Note: Modeling reaction required for growth, gene unknown

530. acetyl-CoA transport (r_1637)
   acetyl-CoA [cytoplasm] <=> acetyl-CoA [nucleus]
   Note: Modeling reaction required for growth, gene unknown

531. acetylcarnitine transport (r_1638)
   O-acetylcarnitine [peroxisome] => O-acetylcarnitine [cytoplasm]
   Note: Modeling reaction required for growth, gene unknown

532. ADP transport (r_1644)
   ADP [cytoplasm] <=> ADP [nucleus]
   Note: Modeling reaction required for growth, gene unknown

533. ADP transport (r_1645)
   ADP [cytoplasm] <=> ADP [endoplasmic reticulum]
   Note: Modeling reaction required for growth, gene unknown

534. AMP transport (r_1656)
   AMP [nucleus] <=> AMP [cytoplasm]
   Note: Modeling reaction required for growth, gene unknown

535. ATP diffusion (r_1660)
   ATP [cytoplasm] <=> ATP [nucleus]
   Note: Modeling reaction required for growth, gene unknown

536. ATP transport (r_1661)
   ATP [cytoplasm] <=> ATP [endoplasmic reticulum]
   Note: Modeling reaction required for growth, gene unknown

537. CDP transport (r_1675)
   CDP [cytoplasm] <=> CDP [nucleus]
   Note: Modeling reaction required for growth, gene unknown

538. ceramide transport (r_1676)
   ceramide-1 (C24) [Golgi] <=> ceramide-1 (C24) [endoplasmic reticulum]
   Note: Modeling reaction required for growth, gene unknown

539. ceramide-1 hydroxylase (24C) (r_0260), EC 1.-.-.-
   ceramide-1 (C24) + H+ + NADPH + oxygen => ceramide-2' (C24) + H2O + NADP(+)  (endoplasmic reticulum)
   Genes: KQC42018.1
   Note: Reaction included by getModelFromHomology

540. ceramide-2' (sphinganine:n-C24:0OH) transport (r_1121)
   ceramide-2' (C24) [endoplasmic reticulum] <=> ceramide-2' (C24) [Golgi]
   Note: Modeling reaction required for growth, gene unknown

541. IPC synthase (PI (1-16:0, 2-16:1) ceramide-2' (C24)) (r_3444), EC 2.-.-.-
   ceramide-2' (C24) [Golgi] + 1-phosphatidyl-1D-myo-inositol (1-16:0, 2-16:1) [Golgi membrane] => inositol-P-ceramide B' (C24) [Golgi] + diglyceride (1-16:0, 2-16:1) [Golgi membrane]
   Genes: KQC44633.1 and KQC42633.1
   Note: Reaction included by getModelFromHomology

542. IPC transport (r_1853)
   inositol-P-ceramide B' (C24) [Golgi] <=> inositol-P-ceramide B' (C24) [endoplasmic reticulum]
   Note: Modeling reaction required for growth, gene unknown

543. IPC synthase (PI (1-16:1, 2-16:1) ceramide-2' (C24)) (r_3445), EC 2.-.-.-
   ceramide-2' (C24) [Golgi] + 1-phosphatidyl-1D-myo-inositol (1-16:1, 2-16:1) [Golgi membrane] => inositol-P-ceramide B' (C24) [Golgi] + diglyceride (1-16:1, 2-16:1) [Golgi membrane]
   Genes: KQC44633.1 and KQC42633.1
   Note: Reaction included by getModelFromHomology

544. IPC synthase (PI (1-18:0, 2-16:1) ceramide-2' (C24)) (r_3446), EC 2.-.-.-
   ceramide-2' (C24) [Golgi] + 1-phosphatidyl-1D-myo-inositol (1-18:0, 2-16:1) [Golgi membrane] => inositol-P-ceramide B' (C24) [Golgi] + diglyceride (1-18:0, 2-16:1) [Golgi membrane]
   Genes: KQC44633.1 and KQC42633.1
   Note: Reaction included by getModelFromHomology

545. IPC synthase (PI (1-18:1, 2-16:1) ceramide-2' (C24)) (r_3447), EC 2.-.-.-
   ceramide-2' (C24) [Golgi] + 1-phosphatidyl-1D-myo-inositol (1-18:1, 2-16:1) [Golgi membrane] => inositol-P-ceramide B' (C24) [Golgi] + diglyceride (1-18:1, 2-16:1) [Golgi membrane]
   Genes: KQC44633.1 and KQC42633.1
   Note: Reaction included by getModelFromHomology